AGORA 1.03 Faecalibacterium prausnitzii SL3/3: Alanine and aspartate metabolism
Organism: Faecalibacterium prausnitzii SL3/3
9 reactions and 11 genes.

1. Alanine Racemase, EC 5.1.1.1
   L-alanine ⇌ D-alanine  (cytosol)
   Genes: 657322.3.peg.1285

2. D-alanine--D-alanine ligase (EC 6.3.2.4)
   2 D-alanine + ATP → ADP + D-Alanyl-D-alanine + H+ + phosphate  (cytosol)
   Genes: unknown gene

3. Argininosuccinate Lyase, EC 4.3.2.1
   N(omega)-(L-Arginino)succinate ⇌ L-argininium(1+) + Fumarate  (cytosol)
   Genes: 657322.3.peg.1746

4. argininosuccinate synthase, reversible
   L-aspartate(1-) + ATP + L-citrulline ⇌ AMP + N(omega)-(L-Arginino)succinate + H+ + Diphosphate  (cytosol)
   Genes: 657322.3.peg.1745 or 657322.3.peg.2391

5. Asparagine Synthase (Glutamine-Hydrolysing), EC 6.3.5.4
   L-aspartate(1-) + ATP + L-glutamine + H2O → AMP + L-asparagine + L-glutamate(1-) + H+ + Diphosphate  (cytosol)
   Genes: 657322.3.peg.1542

6. L-Asparagine Amidohydrolase / Cyanoamino Acid Metabolism / Nitrogen Metabolism Ec:3.5.1.1 Ec:3.5.1.38
   L-asparagine + H2O → L-aspartate(1-) + Ammonium  (cytosol)
   Genes: 657322.3.peg.891

7. asparagine synthetase, EC 6.3.1.1, 6.3.5.4
   L-aspartate(1-) + ATP + Ammonium → AMP + L-asparagine + H+ + Diphosphate  (cytosol)
   Genes: 657322.3.peg.1161

8. L-aspartase, EC 4.3.1.1
   L-aspartate(1-) → Fumarate + Ammonium  (cytosol)
   Genes: 657322.3.peg.2032 or 657322.3.peg.2928

9. Aspartate Transaminase, EC 2.6.1.1
   2-Oxoglutarate + L-aspartate(1-) ⇌ L-glutamate(1-) + Oxaloacetate  (cytosol)
   Genes: 657322.3.peg.48 or 657322.3.peg.630

Genes: 657322.3.peg.1285, 657322.3.peg.1746, 657322.3.peg.1745, 657322.3.peg.2391, 657322.3.peg.1542, 657322.3.peg.1161, 657322.3.peg.2032, 657322.3.peg.2928, 657322.3.peg.48, 657322.3.peg.630, 657322.3.peg.891